Arginine and proline metabolism in Methanosarcina barkeri str. Fusaro
Subsystem of bigg_iAF692-sbml3 (dengxiao01/model_contorl), a genome-scale metabolic model of Methanosarcina barkeri str. Fusaro. It holds 18 reactions and 24 genes.
The model file names no subsystems; reactions are grouped by the subsystem or pathway that their identifiers have in BiGG, VMH, KEGG or MetaCyc, so a group may be only a fragment of its pathway.

- H(+) + L-ornithine => putrescine + CO2 in the cytoplasm. mnxr102209c3 (EC 4.1.1.17, 4.1.1.19, 4.1.1.86), encoded by Mbar_A2177.
- L-ornithine => L-proline + NH4(+) in the cytoplasm. mnxr102218c3 (EC 4.3.1.12), encoded by ala;Mbar_A3192.
- NH4(+) + L-citrulline <=> L-arginine + H2O in the cytoplasm. mnxr154721c3 (EC 3.5.3.15, 3.5.3.6), encoded by Mbar_A1693.
- H(+) + fumarate + L-arginine <=> N-(L-Arginino)succinate in the cytoplasm. mnxr138059c3 (EC 4.3.2.1), encoded by argH;Mbar_A0004.
- H(+) + L-arginine => CO2 + agmatine in the cytoplasm. mnxr95940c3 (EC 4.1.1.19), encoded by pdaD;Mbar_A2492 or pdaD;Mbar_A2039.
- agmatine + H2O => urea + putrescine in the cytoplasm. mnxr95554c3 (EC 3.5.3.1, 3.5.3.11), encoded by Mbar_A0694.
- S-methyl-5'-thioadenosine + phosphate => S-methyl-5-thio-alpha-D-ribose 1-phosphate + adenine in the cytoplasm. mnxr188451c3 (EC 2.4.2.28), encoded by Mbar_A3594.
- 4-aminobutanoate + 2-oxoglutarate => succinate semialdehyde + L-glutamate in the cytoplasm. mnxr95186c3 (EC 2.6.1.19), encoded by Mbar_A2386.
- succinate semialdehyde + NAD(+) + H2O => NADH + 2 H(+) + succinate in the cytoplasm. mnxr104540c3 (EC 1.2.1.16, 1.2.1.24, 1.2.1.26, 1.2.1.3, 1.2.1.79, 1.2.1.88), encoded by Mbar_A2542 or Mbar_A1620 or Mbar_A0503.
- succinate semialdehyde + NADP(+) + H2O => 2 H(+) + succinate + NADPH in the cytoplasm. mnxr104541c3 (EC 1.1.1.21, 1.2.1.16, 1.2.1.26, 1.2.1.79), encoded by Mbar_A2542 or Mbar_A1620 or Mbar_A0503.
- ATP + L-glutamate => L-glutamyl 5-phosphate + ADP in the cytoplasm. mnxr100277c3 (EC 2.7.2.11), encoded by proB;Mbar_A0481.
- NADH + L-glutamyl 5-phosphate + H(+) => L-glutamate 5-semialdehyde + NAD(+) + phosphate in the cytoplasm. mnxr99898c3 (EC 1.2.1.41), encoded by proA;Mbar_A0482.
- acetyl-CoA + L-glutamate => H(+) + CoA + N-acetyl-L-glutamate in the cytoplasm. mnxr190531c3 (EC 2.3.1.1, 2.3.1.183, 6.3.4.16), encoded by argJ;Mbar_A2003 or Mbar_A0723 or Mbar_A0587.
- ATP + N-acetyl-L-glutamate => N-acetyl-L-glutamyl 5-phosphate + ADP in the cytoplasm. mnxr95256c3 (EC 2.7.2.8), encoded by argB;Mbar_A1181.
- N-acetyl-L-glutamate 5-semialdehyde + NADP(+) + phosphate <=> N-acetyl-L-glutamyl 5-phosphate + H(+) + NADPH in the cytoplasm. mnxr95530c3 (EC 1.2.1.38), encoded by argC;Mbar_A2001.
- L-glutamine + 2 ATP + hydrogencarbonate + H2O => carbamoyl phosphate + 2 H(+) + 2 ADP + L-glutamate + phosphate in the cytoplasm. mnxr96485c3 (EC 6.3.4.16, 6.3.5.5), encoded by carB;Mbar_A2374 and carA;Mbar_A2375.
- carbamoyl phosphate + L-ornithine <=> H(+) + L-citrulline + phosphate in the cytoplasm. mnxr102137c3 (EC 2.1.3.3, 2.1.3.6), encoded by argF;Mbar_A3512.
- L-aspartate + ATP + L-citrulline => diphosphate + N-(L-Arginino)succinate + AMP in the cytoplasm. mnxr138060c3 (EC 6.3.4.5), encoded by argG;Mbar_A2373 or MBd0198.